One subsystem of AGORA2 Escherichia coli E110019, a genome-scale metabolic model of Escherichia coli E110019, version 2.01: 14 reactions and 16 genes.

1. ATP:2-deoxy-5-hydroxymethylcytidine-5-diphosphate phosphotransferase
   2-Deoxy-5-hydroxymethylcytidine-5-diphosphate + ATP <=> 2-Deoxy-5-hydroxymethylcytidine-5-triphosphate + ADP  (cytosol)
   Genes: WP_000963837.1

2. dCTP aminohydrolase (dUMP-forming)
   dCTP + 2 H2O => dUMP + Ammonium + Diphosphate  (cytosol)
   Genes: ECE110019_RS22640 or WP_000553555.1
   MetaNetX MNXR93919

3. 5-Nucleotidase (dUMP), EC 3.1.3.5, 3.1.3.89
   dUMP + H2O => Deoxyuridine + phosphate  (cytosol)
   Genes: ECE110019_RS04485 or ECE110019_RS14730
   Rhea 29358; KEGG R02102; MetaNetX MNXR102028

4. Dihydropyrimidinase (5, 6-Dihydrouracil), EC 3.5.2.2
   5,6-dihydrouracil + H2O => N-carbamoyl-beta-alaninate + H+  (cytosol)
   Genes: ECE110019_RS05600
   Rhea 16124; KEGG R02269; MetaNetX MNXR97432

5. Dihydropyrimidinase (Dihydrothymine), EC 3.5.2.2
   5,6-dihydrothymine + H2O => 3-Ureidoisobutyrate + H+  (cytosol)
   Genes: ECE110019_RS05600
   MetaNetX MNXR97433

6. DUTP Diphosphatase, EC 3.6.1.-, 3.6.1.23, 3.6.1.9
   dUTP + H2O => dUMP + H+ + Diphosphate  (cytosol)
   Genes: (WP_000976070.1 or ECE110019_RS18585) or (WP_001295291.1 or ECE110019_RS02485 or WP_001305111.1)
   Rhea 10251; KEGG R02100; MetaNetX MNXR97822

7. 5-Nucleotidase (UMP), EC 3.1.3.5
   H2O + UMP => phosphate + Uridine  (cytosol)
   Genes: ECE110019_RS04485
   Rhea 29362; KEGG R00963; MetaNetX MNXR102032

8. Pyrimidine-Nucleoside Phosphorylase (Uracil), EC 2.4.2.2, 2.4.2.3
   phosphate + Uridine <=> alpha-D-Ribose 1-phosphate + uracil  (cytosol)
   Genes: ECE110019_RS05860 or WP_000045180.1
   Rhea 24391; KEGG R01876; MetaNetX MNXR103377

9. 5-Nucleotidase (dCMP), EC 3.1.3.5, 3.1.3.89
   dCMP + H2O => Deoxycytidine + phosphate  (cytosol)
   Genes: ECE110019_RS04485
   Rhea 29366; KEGG R01664; MetaNetX MNXR102033

10. Deoxycytidine Deaminase, EC 3.5.4.5
   Deoxycytidine + H2O + H+ => Deoxyuridine + Ammonium  (cytosol)
   Genes: (ECE110019_RS22640 or WP_000553555.1) or ECE110019_RS04255
   Rhea 13436; KEGG R02485; MetaNetX MNXR97207

11. 5-Nucleotidase (CMP), EC 3.1.3.5, 3.1.3.91
   CMP + H2O => Cytidine + phosphate  (cytosol)
   Genes: ECE110019_RS04485
   Rhea 29370; KEGG R00511; MetaNetX MNXR102034

12. Cytidine Deaminase, EC 3.5.4.5
   Cytidine + H2O + H+ => Ammonium + Uridine  (cytosol)
   Genes: (WP_000553555.1 or ECE110019_RS22640) or ECE110019_RS04255
   Rhea 16072; KEGG R01878; MetaNetX MNXR97039

13. 5-Nucleotidase (dTMP), EC 3.1.3.35, 3.1.3.5, 3.1.3.89
   dTMP + H2O => phosphate + Thymidine  (cytosol)
   Genes: ECE110019_RS04485
   Rhea 11083; KEGG R01569; MetaNetX MNXR102035

14. Thymidine Phosphorylase, EC 2.4.2.2, 2.4.2.4
   phosphate + Thymidine <=> 2-Deoxy-D-ribose 1-phosphate + Thymine  (cytosol)
   Genes: WP_000477792.1 or ECE110019_RS19985
   KEGG R01570; MetaNetX MNXR104887

Subsystem: Pyrimidine catabolism